IJN1463EXP_duplicated (brsynth/damn_library): Aromatic Compounds Degradation, Gallic acid Metabolism
Organism: Pseudomonas putida KT2440
5 reactions and 4 genes.
The model file names no subsystems; reactions are grouped by the subsystem or pathway that their identifiers have in BiGG, VMH, KEGG or MetaCyc, so a group may be only a fragment of its pathway.

reaction | equation | compartment | EC | gene rule | PMID
Gallic acid dioxygenase | Gallic acid + O2 => 2 H+ + 4-oxalomesaconate (keto form) | cytosol | - | glllA | -
4 oxalmesaconate isomerase | 4-oxalomesaconate (keto form) => 4-Carboxy-2-hydroxyhexa-2,4-dienedioate | cytosol | 5.3.3.10 | gllD | -
4 oxalmesaconate hydratase | H2O + 4-Carboxy-2-hydroxyhexa-2,4-dienedioate => 4-oxalcitromalate | cytosol | 4.2.1.80 | gllB | -
4 oxalcitromalate aldolase | 4-oxalcitromalate => Oxaloacetate + Pyruvate | cytosol | 4.1.3.17 | gllC | -
4 oxalmesaconate isomerase | 4-Carboxy-2-hydroxyhexa-2,4-dienedioate => 4-oxalomesaconate (keto form) | cytosol | 5.3.3.10 | - | -